Glutathione metabolism - Streptococcus pneumoniae R6 (avirulent serotype 2)
KEGG pathway spr00480
Organism: Streptococcus pneumoniae R6 (avirulent serotype 2) (Prokaryotes > Bacteria > Bacilli > Streptococcus)
Projected from a reference pathway through KEGG orthologs, so not all of it need apply to this organism.
Class: Metabolism > Metabolism of other amino acids

## Reactions
* NADPH + Glutathione disulfide => NADP+ + Glutathione. 2 Glutathione + NADP+ <=> Glutathione disulfide + NADPH + H+ (R00115, EC 1.8.1.7). Catalysed by glutathione reductase (NADPH): gor (spr0692).
* Glutathione => Glutathione disulfide. Hydrogen peroxide + 2 Glutathione <=> Glutathione disulfide + 2 H2O (R00274, EC 1.11.1.9). Catalysed by glutathione peroxidase: basA (spr0285).
* Cys-Gly => Glycine + L-Cysteine. Cys-Gly + H2O <=> L-Cysteine + Glycine (R00899, EC 3.4.11.2). Catalysed by aminopeptidase N: pepN (spr0706).
* R-S-Cysteinylglycine => S-Substituted L-cysteine + Glycine. R-S-Cysteinylglycine + H2O <=> S-Substituted L-cysteine + Glycine (R04951, EC 3.4.11.2). Catalysed by aminopeptidase N: pepN.
* NADP+ => NADPH. 6-Phospho-D-gluconate + NADP+ <=> D-Ribulose 5-phosphate + CO2 + NADPH + H+ (R01528, EC 1.1.1.44). Catalysed by 6-phosphogluconate dehydrogenase: gnd (spr0335).
* NADP+ => NADPH. beta-D-Glucose 6-phosphate + NADP+ <=> D-Glucono-1,5-lactone 6-phosphate + NADPH + H+ (R02736, EC 1.1.1.363, 1.1.1.49). Catalysed by glucose-6-phosphate 1-dehydrogenase: zwf (spr1122).
* Putrescine => Spermidine. S-Adenosylmethioninamine + Putrescine <=> 5'-Methylthioadenosine + Spermidine (R01920, EC 2.5.1.16). Catalysed by spermidine synthase: speE (spr0819).
* Cadaverine => Aminopropylcadaverine. S-Adenosylmethioninamine + Cadaverine <=> 5'-Methylthioadenosine + Aminopropylcadaverine (R08359, EC 2.5.1.16). Catalysed by spermidine synthase: speE.
